# Lipoic acid metabolism - Mesorhizobium sp. ANAO-SY3R2
KEGG pathway mess00785
Organism: Mesorhizobium sp. ANAO-SY3R2 (Prokaryotes > Bacteria > Alphaproteobacteria > Mesorhizobium)
Genes are placed on KEGG's reference pathway by orthology. The organism may not use every step.
Class: Metabolism > Metabolism of cofactors and vitamins

[Pyruvate oxidation, pyruvate => acetyl-CoA (module M00307, complete in this genome)]
1) Pyruvate + Thiamin diphosphate => 2-(alpha-Hydroxyethyl)thiamine diphosphate. Pyruvate + Thiamin diphosphate <=> 2-(alpha-Hydroxyethyl)thiamine diphosphate + CO2 (R00014, EC 1.2.4.1). Catalysed by pyruvate dehydrogenase E1 component subunit alpha: pdhA (ABSY17_12670); pyruvate dehydrogenase E1 component subunit beta: ABSY17_12675.
2) 2-(alpha-Hydroxyethyl)thiamine diphosphate + Enzyme N6-(lipoyl)lysine <=> [Dihydrolipoyllysine-residue acetyltransferase] S-acetyldihydrolipoyllysine + Thiamin diphosphate (R03270, EC 1.2.4.1). Catalysed by pyruvate dehydrogenase E1 component subunit alpha: pdhA; pyruvate dehydrogenase E1 component subunit beta: ABSY17_12675.
3) [Dihydrolipoyllysine-residue acetyltransferase] S-acetyldihydrolipoyllysine => Acetyl-CoA + Enzyme N6-(dihydrolipoyl)lysine. Acetyl-CoA + Enzyme N6-(dihydrolipoyl)lysine <=> CoA + [Dihydrolipoyllysine-residue acetyltransferase] S-acetyldihydrolipoyllysine (R02569, EC 2.3.1.12). Catalysed by pyruvate dehydrogenase E2 component (dihydrolipoyllysine-residue acetyltransferase): ABSY17_03920, ABSY17_12680.
Alternative to steps 1-3: Pyruvate => Acetyl-CoA. Pyruvate + CoA + NAD+ <=> Acetyl-CoA + CO2 + NADH + H+ (R00209, EC 1.2.1.104). Catalysed by pyruvate dehydrogenase E1 component subunit alpha: pdhA; pyruvate dehydrogenase E1 component subunit beta: ABSY17_12675; dihydrolipoyl dehydrogenase: lpdA (ABSY17_02120), lpdA (ABSY17_06130), lpdA (ABSY17_12690), lpdA (ABSY17_24895); pyruvate dehydrogenase E2 component (dihydrolipoyllysine-residue acetyltransferase): ABSY17_03920, ABSY17_12680.
4) Enzyme N6-(dihydrolipoyl)lysine <=> Enzyme N6-(lipoyl)lysine. Enzyme N6-(dihydrolipoyl)lysine + NAD+ <=> Enzyme N6-(lipoyl)lysine + NADH + H+ (R07618, EC 1.8.1.4). Catalysed by dihydrolipoyl dehydrogenase: lpdA.

[Lipoic acid biosynthesis, plants and bacteria, octanoyl-ACP => dihydrolipoyl-E2/H (module M00881, complete in this genome)]
1) Octanoyl-[acp] => [Lipoyl-carrier protein E2]-N6-octanoyl-L-lysine. Octanoyl-[acp] + Lipoyl-carrier protein E2 <=> [Lipoyl-carrier protein E2]-N6-octanoyl-L-lysine + Acyl-carrier protein (R12427, EC 2.3.1.181). Catalysed by lipoyl(octanoyl) transferase: lipB (ABSY17_11230).
2) [Lipoyl-carrier protein E2]-N6-octanoyl-L-lysine => Enzyme N6-(dihydrolipoyl)lysine. [Lipoyl-carrier protein E2]-N6-octanoyl-L-lysine + [Fe-S] cluster scaffold protein carrying a [4Fe-4S]2+ cluster + 2 S-Adenosyl-L-methionine + 2 Reduced [2Fe-2S] ferredoxin + 8 H+ <=> Enzyme N6-(dihydrolipoyl)lysine + [Fe-S] cluster scaffold protein + 2 Hydrogen sulfide + 4 Fe2+ + 2 L-Methionine + 2 5'-Deoxyadenosine + 2 Oxidized [2Fe-2S] ferredoxin (R12423, EC 2.8.1.8). Catalysed by lipoyl synthase: lipA (ABSY17_12700).
3) From the substrate of step 1: Octanoyl-[acp] => [Glycine cleavage system H]-N6-octanoyl-L-lysine. Octanoyl-[acp] + Glycine cleavage system H <=> [Glycine cleavage system H]-N6-octanoyl-L-lysine + Acyl-carrier protein (R12428, EC 2.3.1.181). Catalysed by lipoyl(octanoyl) transferase: lipB.
4) [Glycine cleavage system H]-N6-octanoyl-L-lysine => Dihydrolipoylprotein. [Glycine cleavage system H]-N6-octanoyl-L-lysine + [Fe-S] cluster scaffold protein carrying a [4Fe-4S]2+ cluster + 2 S-Adenosyl-L-methionine + 2 Reduced [2Fe-2S] ferredoxin + 8 H+ <=> Dihydrolipoylprotein + [Fe-S] cluster scaffold protein + 2 Hydrogen sulfide + 4 Fe2+ + 2 L-Methionine + 2 5'-Deoxyadenosine + 2 Oxidized [2Fe-2S] ferredoxin (R12424, EC 2.8.1.8). Catalysed by lipoyl synthase: lipA.

[Glycine cleavage system (module M00621, complete in this genome)]
1) Glycine + Lipoylprotein <=> [Protein]-S8-aminomethyldihydrolipoyllysine + CO2 (R03425, EC 1.4.4.2). Catalysed by glycine cleavage system P protein (glycine dehydrogenase): gcvP (ABSY17_14535).
2) [Protein]-S8-aminomethyldihydrolipoyllysine + Tetrahydrofolate <=> Dihydrolipoylprotein + 5,10-Methylenetetrahydrofolate + Ammonia (R04125, EC 2.1.2.10). Catalysed by glycine cleavage system T protein (aminomethyltransferase): gcvT (ABSY17_14525).
3) Dihydrolipoylprotein <=> Lipoylprotein. Dihydrolipoylprotein + NAD+ <=> Lipoylprotein + NADH + H+ (R03815, EC 1.8.1.4). Catalysed by dihydrolipoyl dehydrogenase: lpdA.
4) From the substrate of step 2: Glycine + Tetrahydrofolate => Ammonia + 5,10-Methylenetetrahydrofolate. Glycine + Tetrahydrofolate + NAD+ <=> 5,10-Methylenetetrahydrofolate + Ammonia + CO2 + NADH + H+ (R01221, EC 1.4.1.27). Catalysed by glycine cleavage system P protein (glycine dehydrogenase): gcvP; dihydrolipoyl dehydrogenase: lpdA; glycine cleavage system T protein (aminomethyltransferase): gcvT; glycine cleavage system H protein: gcvH (ABSY17_14530).

[Further reactions]
Links Enzyme N6-(dihydrolipoyl)lysine + 2-Methylpropanoyl-CoA and [Dihydrolipoyllysine-residue (2-methylpropanoyl)transferase] S-(2-methylpropanoyl)dihydrolipoyllysine. 2-Methylpropanoyl-CoA + Enzyme N6-(dihydrolipoyl)lysine <=> CoA + [Dihydrolipoyllysine-residue (2-methylpropanoyl)transferase] S-(2-methylpropanoyl)dihydrolipoyllysine (R02662, EC 2.3.1.168). Catalysed by 2-oxoisovalerate dehydrogenase E2 component (dihydrolipoyl transacylase): ABSY17_02115, ABSY17_06125.
Links Enzyme N6-(dihydrolipoyl)lysine + (S)-2-Methylbutanoyl-CoA and [Dihydrolipoyllysine-residue (2-methylpropanoyl)transferase] S-(2-methylbutanoyl)dihydrolipoyllysine. (S)-2-Methylbutanoyl-CoA + Enzyme N6-(dihydrolipoyl)lysine <=> CoA + [Dihydrolipoyllysine-residue (2-methylpropanoyl)transferase] S-(2-methylbutanoyl)dihydrolipoyllysine (R03174, EC 2.3.1.168). Catalysed by 2-oxoisovalerate dehydrogenase E2 component (dihydrolipoyl transacylase): ABSY17_02115, ABSY17_06125.
Links Enzyme N6-(dihydrolipoyl)lysine + 3-Methylbutanoyl-CoA and [Dihydrolipoyllysine-residue (2-methylpropanoyl)transferase] S-(3-methylbutanoyl)dihydrolipoyllysine. 3-Methylbutanoyl-CoA + Enzyme N6-(dihydrolipoyl)lysine <=> CoA + [Dihydrolipoyllysine-residue (2-methylpropanoyl)transferase] S-(3-methylbutanoyl)dihydrolipoyllysine (R04097, EC 2.3.1.168). Catalysed by 2-oxoisovalerate dehydrogenase E2 component (dihydrolipoyl transacylase): ABSY17_02115, ABSY17_06125.
2-Oxoglutarate + Thiamin diphosphate => 3-Carboxy-1-hydroxypropyl-ThPP. 2-Oxoglutarate + Thiamin diphosphate <=> 3-Carboxy-1-hydroxypropyl-ThPP + CO2 (R00621, EC 1.2.4.2). Catalysed by 2-oxoglutarate dehydrogenase E1 component: ABSY17_24875.
3-Carboxy-1-hydroxypropyl-ThPP + Enzyme N6-(lipoyl)lysine <=> [Dihydrolipoyllysine-residue succinyltransferase] S-succinyldihydrolipoyllysine + Thiamin diphosphate (R03316, EC 1.2.4.2). Catalysed by 2-oxoglutarate dehydrogenase E1 component: ABSY17_24875.
Links Thiamin diphosphate + 3-Methyl-2-oxobutanoic acid and 2-Methyl-1-hydroxypropyl-ThPP. 3-Methyl-2-oxobutanoic acid + Thiamin diphosphate <=> 2-Methyl-1-hydroxypropyl-ThPP + CO2 (R07599, EC 1.2.4.4). Catalysed by 2-oxoisovalerate dehydrogenase E1 component subunit alpha: ABSY17_02105, ABSY17_06115; 2-oxoisovalerate dehydrogenase E1 component subunit beta: ABSY17_02110, ABSY17_06120; 2-oxoisovalerate dehydrogenase E1 component: ABSY17_03925.
Links 2-Methyl-1-hydroxypropyl-ThPP + Enzyme N6-(lipoyl)lysine and Thiamin diphosphate + [Dihydrolipoyllysine-residue (2-methylpropanoyl)transferase] S-(2-methylpropanoyl)dihydrolipoyllysine. 2-Methyl-1-hydroxypropyl-ThPP + Enzyme N6-(lipoyl)lysine <=> [Dihydrolipoyllysine-residue (2-methylpropanoyl)transferase] S-(2-methylpropanoyl)dihydrolipoyllysine + Thiamin diphosphate (R07600, EC 1.2.4.4). Catalysed by 2-oxoisovalerate dehydrogenase E1 component subunit alpha: ABSY17_02105, ABSY17_06115; 2-oxoisovalerate dehydrogenase E1 component subunit beta: ABSY17_02110, ABSY17_06120; 2-oxoisovalerate dehydrogenase E1 component: ABSY17_03925.
Links Thiamin diphosphate + 4-Methyl-2-oxopentanoate and 3-Methyl-1-hydroxybutyl-ThPP. 4-Methyl-2-oxopentanoate + Thiamin diphosphate <=> 3-Methyl-1-hydroxybutyl-ThPP + CO2 (R07601, EC 1.2.4.4). Catalysed by 2-oxoisovalerate dehydrogenase E1 component subunit alpha: ABSY17_02105, ABSY17_06115; 2-oxoisovalerate dehydrogenase E1 component subunit beta: ABSY17_02110, ABSY17_06120; 2-oxoisovalerate dehydrogenase E1 component: ABSY17_03925.
Links 3-Methyl-1-hydroxybutyl-ThPP + Enzyme N6-(lipoyl)lysine and Thiamin diphosphate + [Dihydrolipoyllysine-residue (2-methylpropanoyl)transferase] S-(3-methylbutanoyl)dihydrolipoyllysine. 3-Methyl-1-hydroxybutyl-ThPP + Enzyme N6-(lipoyl)lysine <=> [Dihydrolipoyllysine-residue (2-methylpropanoyl)transferase] S-(3-methylbutanoyl)dihydrolipoyllysine + Thiamin diphosphate (R07602, EC 1.2.4.4). Catalysed by 2-oxoisovalerate dehydrogenase E1 component subunit alpha: ABSY17_02105, ABSY17_06115; 2-oxoisovalerate dehydrogenase E1 component subunit beta: ABSY17_02110, ABSY17_06120; 2-oxoisovalerate dehydrogenase E1 component: ABSY17_03925.
Links Thiamin diphosphate + (S)-3-Methyl-2-oxopentanoic acid and 2-Methyl-1-hydroxybutyl-ThPP. (S)-3-Methyl-2-oxopentanoic acid + Thiamin diphosphate <=> 2-Methyl-1-hydroxybutyl-ThPP + CO2 (R07603, EC 1.2.4.4). Catalysed by 2-oxoisovalerate dehydrogenase E1 component subunit alpha: ABSY17_02105, ABSY17_06115; 2-oxoisovalerate dehydrogenase E1 component subunit beta: ABSY17_02110, ABSY17_06120; 2-oxoisovalerate dehydrogenase E1 component: ABSY17_03925.
Links 2-Methyl-1-hydroxybutyl-ThPP + Enzyme N6-(lipoyl)lysine and Thiamin diphosphate + [Dihydrolipoyllysine-residue (2-methylpropanoyl)transferase] S-(2-methylbutanoyl)dihydrolipoyllysine. 2-Methyl-1-hydroxybutyl-ThPP + Enzyme N6-(lipoyl)lysine <=> [Dihydrolipoyllysine-residue (2-methylpropanoyl)transferase] S-(2-methylbutanoyl)dihydrolipoyllysine + Thiamin diphosphate (R07604, EC 1.2.4.4). Catalysed by 2-oxoisovalerate dehydrogenase E1 component subunit alpha: ABSY17_02105, ABSY17_06115; 2-oxoisovalerate dehydrogenase E1 component subunit beta: ABSY17_02110, ABSY17_06120; 2-oxoisovalerate dehydrogenase E1 component: ABSY17_03925.
[Dihydrolipoyllysine-residue succinyltransferase] S-glutaryldihydrolipoyllysine => Enzyme N6-(dihydrolipoyl)lysine + Glutaryl-CoA. Glutaryl-CoA + Enzyme N6-(dihydrolipoyl)lysine <=> CoA + [Dihydrolipoyllysine-residue succinyltransferase] S-glutaryldihydrolipoyllysine (R02571, EC 2.3.1.61). Catalysed by 2-oxoglutarate dehydrogenase E2 component (dihydrolipoamide succinyltransferase): odhB (ABSY17_24880).
[Dihydrolipoyllysine-residue succinyltransferase] S-succinyldihydrolipoyllysine => Succinyl-CoA + Enzyme N6-(dihydrolipoyl)lysine. Succinyl-CoA + Enzyme N6-(dihydrolipoyl)lysine <=> CoA + [Dihydrolipoyllysine-residue succinyltransferase] S-succinyldihydrolipoyllysine (R02570, EC 2.3.1.61). Catalysed by 2-oxoglutarate dehydrogenase E2 component (dihydrolipoamide succinyltransferase): odhB.

[Modules complete in this genome]
Glycine cleavage system (M00621)
Pyruvate oxidation, pyruvate => acetyl-CoA (M00307)
Lipoic acid biosynthesis, plants and bacteria, octanoyl-ACP => dihydrolipoyl-E2/H (M00881)
